One subsystem of 189518.3 (emmamglass/PATHGENN), a genome-scale metabolic model of Leptospira interrogans serovar Lai str. 56601: 7 reactions and 6 genes.
The model file names no subsystems; reactions are grouped by the subsystem or pathway that their identifiers have in BiGG, VMH, KEGG or MetaCyc, so a group may be only a fragment of its pathway.
Gene identifiers with a prefix, such as achr:C2U31_11105, appear to be sequence matches in KEGG and can belong to other species.

1. ATP:propanoate phosphotransferase, EC 2.7.2.1, 2.7.2.15
   Propionate + ATP ⇌ Propionyl phosphate + ADP  (cytosol)
   Genes: achr:C2U31_11105

2. (2S,3R)-3-Hydroxybutane-1,2,3-tricarboxylate pyruvate-lyase, EC 4.1.3.30
   Methylisocitrate ⇌ Pyruvate + Succinate  (cytosol)
   Genes: acip:CBP36_07200

3. 1-Aminocyclopropane-1-Carboxylate Deaminase, EC 3.5.99.7, 4.1.99.4-
   1-Aminocyclopropane-1-carboxylate + H2O ⇌ NH3 + 2-Oxobutyrate  (cytosol)
   Genes: lil:LA_1889

4. ATP:propanoate adenyltransferase, EC 6.2.1.1, 6.2.1.17
   ATP + Propionate → Propionyladenylate + PPi  (cytosol)
   Genes: lil:LA_4254

5. Propionyladenylate:Coa Propionyltransferase, EC 6.2.1.1, 6.2.1.17
   CoA + Propionyladenylate ⇌ AMP + H+ + Propionyl-CoA  (cytosol)
   Genes: lil:LA_4254

6. Glycerone-Phosphate Phosphate-Lyase (Methylglyoxal-Forming), EC 4.2.3.3
   Glycerone-phosphate → Phosphate + 2-Oxopropanal  (cytosol)
   Genes: lil:LA_0909

7. Propane-1,3-diol:NAD+ 1-oxidoreductase, EC 1.1.1.1, 1.1.1.202
   Propanal + NADH + H+ ⇌ Optal + NAD  (cytosol)
   Genes: bce:BC2176

Genes: achr:C2U31_11105, acip:CBP36_07200, lil:LA_1889, lil:LA_4254, lil:LA_0909, bce:BC2176

Subsystem: Propanoate metabolism